Tepidimicrobiaceae_MAG_01__testmultiplegenomes_RAST_fbamodel_SEED_model (TheMEMOLab/SalmonMicrobialGenomeAtlas_SMGA): Phenylalanine, tyrosine and tryptophan biosynthesis
Organism: an organism or community that the file does not name
9 reactions and 7 genes.
The model file names no subsystems; reactions are grouped by the subsystem or pathway that their identifiers have in BiGG, VMH, KEGG or MetaCyc, so a group may be only a fragment of its pathway.

1. Phosphoenolpyruvate D erythrose 4 phosphate C 1 carboxyvinyltransferase phosphate hydrolysing 2 carboxy 2 oxoethyl forming, EC 2.5.1.54, 4.1.2.15
   H2O + Phosphoenolpyruvate + D-Erythrose4-phosphate → Phosphate + DAHP  (cytosol_0)
   Genes: Tepidimicrobiaceae_MAG_01__testmultiplegenomes.RAST.CDS.1690

2. 2 Dehydro 3 deoxy D arabino heptonate 7 phosphate phosphate lyase cyclyzing, EC 4.2.3.4
   DAHP → Phosphate + 5-Dehydroquinate  (cytosol_0)
   Genes: Tepidimicrobiaceae_MAG_01__testmultiplegenomes.RAST.CDS.1009

3. 3-Dehydroquinate hydro-lyase, EC 4.2.1.10
   5-Dehydroquinate → H2O + 3-Dehydroshikimate  (cytosol_0)
   Genes: Tepidimicrobiaceae_MAG_01__testmultiplegenomes.RAST.CDS.1478

4. Shikimate NADP plus 3 oxidoreductase, EC 1.1.1.25, 1.1.1.282
   H+ + NADPH + 3-Dehydroshikimate → NADP + Shikimate  (cytosol_0)
   Genes: unknown gene

5. ATP:shikimate 3-phosphotransferase, EC 2.7.1.71
   ATP + Shikimate → ADP + H+ + 3-phosphoshikimate  (cytosol_0)
   Genes: Tepidimicrobiaceae_MAG_01__testmultiplegenomes.RAST.CDS.1479

6. Phosphoenolpyruvate 3 phosphoshikimate 5 O 1 carboxyvinyl transferase, EC 2.5.1.19
   Phosphoenolpyruvate + 3-phosphoshikimate ⇌ Phosphate + 5-O--1-Carboxyvinyl-3-phosphoshikimate  (cytosol_0)
   Genes: Tepidimicrobiaceae_MAG_01__testmultiplegenomes.RAST.CDS.1010

7. 5 O 1 Carboxyvinyl 3 phosphoshikimate phosphate lyase chorismate forming, EC 4.2.3.5
   5-O--1-Carboxyvinyl-3-phosphoshikimate → Phosphate + Chorismate  (cytosol_0)
   Genes: Tepidimicrobiaceae_MAG_01__testmultiplegenomes.RAST.CDS.1008

8. Chorismate pyruvatemutase, EC 5.4.99.5
   Chorismate → Prephenate  (cytosol_0)
   Genes: Tepidimicrobiaceae_MAG_01__testmultiplegenomes.RAST.CDS.1428

9. Prephenate:NAD+ oxidoreductase(decarboxylating), EC 1.3.1.12
   NAD + Prephenate → NADH + CO2 + p-hydroxyphenylpyruvate  (cytosol_0)
   Genes: Tepidimicrobiaceae_MAG_01__testmultiplegenomes.RAST.CDS.1010